Organism: Homo sapiens
Category: Metabolic

Summary:
A triglyceride (TG, triacylglycerol, TAG, or triacylglyceride) is an ester derived from glycerol and three fatty acids. Triglycerides are the main constituents of body fat in humans and other animals, as well as vegetable fat. They are also present in the blood to enable the bidirectional transference of adipose fat and blood glucose from the liver, and are a major component of human skin oils. (Wikipedia) De novo biosynthesis of triglycerides is also known as the phosphatidic acid pathway, and it is mainly associated with the liver and adipose tissue. All membrane-localized enzymes are coloured dark green in the image. First, dihydroxyacetone phosphate (or glycerone phosphate) from glycolysis is used by the cytosolic enzyme glycerol-3-phosphate dehydrogenase [NAD(+)] to synthesize sn-glycerol 3-phosphate. Second, the mitochondrial outer membrane enzyme glycerol-3-phosphate acyltransferase esterifies an acyl-group to the sn-1 position of sn-glycerol 3-phosphate to form 1-acyl-sn-glycerol 3-phosphate (lysophosphatidic acid or LPA). The next three steps are localized to the endoplasmic reticulum membrane. The enzyme 1-acyl-sn-glycerol-3-phosphate acyltransferase converts LPA into phosphatidic acid (1,2-diacyl-sn-glycerol 3-phosphate) by esterifying an acyl-group to the sn-2 position of the glycerol backbone. Next, magnesium-dependent phosphatidate phosphatase catalyzes the conversion of phosphatidic acid into diacylglycerol. Last, the enzyme diacylglycerol O-acyltransferase synthesizes triacylglycerol from diacylglycerol and a fatty acyl-CoA.

Proteins:
Glycerol-3-phosphate acyltransferase 1, mitochondrial (GPAM, Q9HCL2); Glycerol-3-phosphate dehydrogenase [NAD(+)], cytoplasmic (GPD1, P21695); 1-acyl-sn-glycerol-3-phosphate acyltransferase alpha (AGPAT1, Q99943); Diacylglycerol O-acyltransferase 1 (DGAT1, O75907); Phosphatidate phosphatase LPIN1 (LPIN1, Q14693)

Metabolites:
Coenzyme A; DG(15:0/20:2(11Z,14Z)/0:0); Dihomo-gamma-Linolenoyl-CoA; Dihydroxyacetone phosphate; Eicosadienoyl-CoA; Glycerol 3-phosphate; Hydrogen Ion; LPA(15:0/0:0); NAD; NADH; PA(15:0/20:2(11Z,14Z)); Pentadecanoyl-CoA; Phosphate; TG(15:0/20:2(11Z,14Z)/20:3(8Z,11Z,14Z)); Water

Reactions:
1. NADH + Dihydroxyacetone phosphate + Hydrogen Ion => NAD + Glycerol 3-phosphate; catalysed by Glycerol-3-phosphate dehydrogenase [NAD(+)], cytoplasmic (GPD1)
2. Pentadecanoyl-CoA + Glycerol 3-phosphate => Coenzyme A + LPA(15:0/0:0); catalysed by Glycerol-3-phosphate acyltransferase 1, mitochondrial (GPAM)
3. LPA(15:0/0:0) + Eicosadienoyl-CoA => Coenzyme A + PA(15:0/20:2(11Z,14Z)); catalysed by 1-acyl-sn-glycerol-3-phosphate acyltransferase alpha (AGPAT1)
4. Water + PA(15:0/20:2(11Z,14Z)) => DG(15:0/20:2(11Z,14Z)/0:0) + Phosphate; catalysed by Phosphatidate phosphatase LPIN1 (LPIN1)
5. DG(15:0/20:2(11Z,14Z)/0:0) + Dihomo-gamma-Linolenoyl-CoA => Coenzyme A + TG(15:0/20:2(11Z,14Z)/20:3(8Z,11Z,14Z)); catalysed by Diacylglycerol O-acyltransferase 1 (DGAT1)

Linked pathways:
Glycolysis via Dihydroxyacetone phosphate

References:
PMID 18238778, PMID 21873652, PMID 16214399, PMID 8944226, PMID 24549054, PMID 7772607, PMID 14702039, PMID 17974005

Pathway: De Novo Triacylglycerol Biosynthesis TG(15:0/20:2(11Z,14Z)/20:3(8Z,11Z,14Z)) (SMP0032662, PW033562)